Sulfur metabolism in Chlamydia trachomatis serovar E (strain E/11023)
Subsystem of Path2Models BMID000000142764, a genome-scale metabolic model of Chlamydia trachomatis serovar E (strain E/11023). It holds 5 reactions and 2 genes.
The model assigns no subsystems; reactions are grouped by the KEGG pathway of their KEGG reaction, so a group may be only a fragment of its pathway. Arrows are two-way because the pipeline did not curate directions.

1. 3'-Phospho-5'-adenylyl sulfate 3'-phosphohydrolase, EC 3.1.3.7
   H2O + 3'-phosphoadenosine-5'-phosphosulfate <-> adenosine 5'-phosphosulfate + phosphate  (intracellular)
   Genes: E11023_04095

2. ATP:adenylylsulfate 3'-phosphotransferase, EC 2.7.1.25
   H(+) + 3'-phosphoadenosine-5'-phosphosulfate + ADP <-> adenosine 5'-phosphosulfate + ATP  (intracellular)
   Genes: E11023_04095

3. hydrogen-sulfide:NADP+ oxidoreductase, EC 1.8.1.2, 1.8.2.2
   3 H2O + 3 NADP(+) + hydrogen sulfide <-> 3 H(+) + 3 NADPH + HSO(3)(-)  (intracellular)
   Genes: E11023_02270

4. Hydrogen-sulfide:ferredoxin oxidoreductase, EC 1.8.7.1
   8 H(+) + 3 reduced ferredoxin + HSO(3)(-) <-> 3 oxidized ferredoxin + 3 H2O + hydrogen sulfide  (intracellular)
   Genes: E11023_02270

5. hydrogen-sulfide:acceptor oxidoreductase, EC 1.8.99.1
   3 H2O + hydrogen sulfide + an oxidized electron acceptor <-> 6 H(+) + AH2 + HSO(3)(-)  (intracellular)
   Genes: E11023_02270

Genes: E11023_04095, E11023_02270